FOLATE-SYN-GS1 in an organism or community that the file does not name
Subsystem of SRR22360839_bin.14 (ParkinsonLab/Chicken_microbiome), a genome-scale metabolic model of an organism or community that the file does not name. It holds 5 reactions and 1 gene.

reaction | equation | compartment | EC | gene rule | PMID
Glycerone phosphate phosphohydrolase (alkaline optimum) | H2O + Glycerone-phosphate → Phosphate + Glycerone | cytosol | 3.1.3.2 | k141_127592_1776_3098 | -
thiamin monophosphate phosphohydrolase | H2O + Thiamine phosphate → Phosphate + Thiamin | cytosol | 3.1.3.2 | k141_127592_1776_3098 | -
4-Nitrophenyl phosphate phosphohydrolase | H2O + 4-Nitrophenyl phosphate → Phosphate + PNP | cytosol | 3.1.3.2 | k141_127592_1776_3098 | -
2-Amino-4-hydroxy-6-(erythro-1,2,3-trihydroxypropyl) dihydropteridine triphosphate phosphohydrolase (alkaline optimum) | 3 H2O + 7,8-Dihydroneopterin 3'-triphosphate → 2 H+ + 3 Phosphate + Dihydroneopterin | cytosol | 3.1.3.2, 3.1.3.1 | k141_127592_1776_3098 | -
alkaline phosphatase | H2O + ethylphosphate → Phosphate + Ethanol | cytosol | 3.1.3.2, 3.1.3.1 | k141_127592_1776_3098 | -